# Styrene degradation - Salmonella enterica subsp. enterica serovar Typhi Ty21a
KEGG pathway sent00643
Organism: Salmonella enterica subsp. enterica serovar Typhi Ty21a (Prokaryotes > Bacteria > Enterobacteria > Salmonella)
Derived from the reference map by orthology, which does not show that the pathway is active here.
Class: Metabolism > Xenobiotics biodegradation and metabolism

## Reactions
4-Maleylacetoacetate <=> 4-Fumarylacetoacetate (R03181, EC 5.2.1.2). Catalysed by maleylacetoacetate isomerase: TY21A_03465.
Phenylacetaldehyde => Phenylacetic acid. Phenylacetaldehyde + NAD+ + H2O <=> Phenylacetic acid + NADH + H+ (R02536, EC 1.2.1.39). Catalysed by phenylacetaldehyde dehydrogenase: TY21A_15405.
